Reactions with no subsystem in Sphingobacterium sp. (strain 21) (part 2 of 7)
Subsystem of Path2Models BMID000000141825, a genome-scale metabolic model of Sphingobacterium sp. (strain 21). It holds 855 reactions and 767 genes.

121. MNXR20969_i, EC 1.1.1.100
   H(+) + a 3-oxo-cis-Δ9-hexadecenoyl-[acp] + NADPH <-> a 3R-hydroxy cis Δ9-hexadecenoyl-[acp] + NADP(+)  (intracellular)
   Genes: MetaCyc_GH04_76_MONOMER or MetaCyc_GH04_525_MONOMER or MetaCyc_GH04_591_MONOMER or MetaCyc_GH04_632_MONOMER or MetaCyc_GH04_935_MONOMER or MetaCyc_GH04_951_MONOMER or MetaCyc_GH04_1503_MONOMER or MetaCyc_GH04_2167_MONOMER or MetaCyc_GH04_2390_MONOMER or MetaCyc_GH04_2522_MONOMER or MetaCyc_GH04_2735_MONOMER or MetaCyc_GH04_3140_MONOMER or MetaCyc_GH04_3219_MONOMER or MetaCyc_GH04_3737_MONOMER or MetaCyc_GH04_3836_MONOMER or MetaCyc_GH04_3861_MONOMER or MetaCyc_GH04_4244_MONOMER or MetaCyc_GH04_4415_MONOMER or MetaCyc_GH04_4424_MONOMER or MetaCyc_GH04_4425_MONOMER or MetaCyc_GH04_4429_MONOMER or MetaCyc_GH04_4454_MONOMER or MetaCyc_GH04_4462_MONOMER or MetaCyc_GH04_4509_MONOMER or MetaCyc_GH04_4648_MONOMER or MetaCyc_GH04_4824_MONOMER or MetaCyc_GH04_4828_MONOMER or MetaCyc_GH04_4961_MONOMER or MetaCyc_GH04_5094_MONOMER

122. MNXR20970_i, EC 4.2.1.59
   a 3R-hydroxy cis Δ9-hexadecenoyl-[acp] <-> a trans-Δ3-cis-Δ9-hexadecenoyl-[acp] + H2O  (intracellular)

123. MNXR20971_i, EC 1.3.1.10
   H(+) + a trans-Δ3-cis-Δ9-hexadecenoyl-[acp] + NADPH <-> NADP(+) + a palmitoleoyl-[acp]  (intracellular)

124. MNXR36778_i, EC 2.3.1.179
   a 3-oxo-cis-vaccenoyl-[acp] + CO(2) + holo-[acyl-carrier protein] <-> a palmitoleoyl-[acp] + a malonyl-[acp]  (intracellular)
   Genes: MetaCyc_GH04_1374_MONOMER or MetaCyc_GH04_4130_MONOMER

125. MNXR37888_i, EC 3.1.2.14
   H2O + a palmitoleoyl-[acp] <-> H(+) + holo-[acyl-carrier protein] + palmitoleate  (intracellular)

126. acyl-ACP:sn-glycerol-3-phosphate 1-O-acyltransferase (MNXR61130_i), EC 2.3.1.15
   sn-glycerol 3-phosphate(2-) + acyl-[acyl-carrier protein] <-> 1-acyl-sn-glycerol 3-phosphate + holo-[acyl-carrier protein]  (intracellular)
   Genes: MetaCyc_GH04_3031_MONOMER
   KEGG R09380

127. MNXR37883_i, EC 2.3.1.41
   CO(2) + a 3-oxo-dodecanoyl-[acp] + holo-[acyl-carrier protein] <-> a decanoyl-[acp] + a malonyl-[acp]  (intracellular)
   Genes: MetaCyc_GH04_11_MONOMER or MetaCyc_GH04_2145_MONOMER

128. MNXR63795_i, EC 2.3.1.41
   H(+) + a decanoyl-[acp] + malonyl-CoA <-> CoA + CO(2) + a 3-oxo-dodecanoyl-[acp]  (intracellular)
   Genes: MetaCyc_GH04_11_MONOMER or MetaCyc_GH04_2145_MONOMER

129. MNXR23874_i, EC 1.1.1.100
   H(+) + NADPH + a 3-oxo-dodecanoyl-[acp] <-> a (R)-3-hydroxydodecanoyl-[acp] + NADP(+)  (intracellular)
   Genes: MetaCyc_GH04_341_MONOMER

130. MNXR23875_i, EC 4.2.1.59
   H2O + a trans dodec-2-enoyl-[acp] <-> a (R)-3-hydroxydodecanoyl-[acp]  (intracellular)

131. MNXR62742_i, EC 1.1.1.100
   H(+) + NADPH + a 3-oxo-docosapentaenoyl [acp] <-> NADP(+) + 3R-hydroxy-docosapentaenoyl [acp]  (intracellular)
   Genes: MetaCyc_GH04_76_MONOMER or MetaCyc_GH04_525_MONOMER or MetaCyc_GH04_591_MONOMER or MetaCyc_GH04_632_MONOMER or MetaCyc_GH04_935_MONOMER or MetaCyc_GH04_951_MONOMER or MetaCyc_GH04_1503_MONOMER or MetaCyc_GH04_2167_MONOMER or MetaCyc_GH04_2390_MONOMER or MetaCyc_GH04_2522_MONOMER or MetaCyc_GH04_2735_MONOMER or MetaCyc_GH04_3140_MONOMER or MetaCyc_GH04_3219_MONOMER or MetaCyc_GH04_3737_MONOMER or MetaCyc_GH04_3836_MONOMER or MetaCyc_GH04_3861_MONOMER or MetaCyc_GH04_4244_MONOMER or MetaCyc_GH04_4415_MONOMER or MetaCyc_GH04_4424_MONOMER or MetaCyc_GH04_4425_MONOMER or MetaCyc_GH04_4429_MONOMER or MetaCyc_GH04_4454_MONOMER or MetaCyc_GH04_4462_MONOMER or MetaCyc_GH04_4509_MONOMER or MetaCyc_GH04_4648_MONOMER or MetaCyc_GH04_4824_MONOMER or MetaCyc_GH04_4828_MONOMER or MetaCyc_GH04_4961_MONOMER or MetaCyc_GH04_5094_MONOMER

132. MNXR64056_i, EC 1.1.1.100
   H(+) + a cis,cis-delta7,25-3-oxo-C44:2-[acp] + NADPH <-> a cis,cis-delta7,25-3-hydroxyC44:2-[acp] + NADP(+)  (intracellular)
   Genes: MetaCyc_GH04_341_MONOMER or MetaCyc_GH04_76_MONOMER or MetaCyc_GH04_525_MONOMER or MetaCyc_GH04_591_MONOMER or MetaCyc_GH04_632_MONOMER or MetaCyc_GH04_935_MONOMER or MetaCyc_GH04_951_MONOMER or MetaCyc_GH04_1503_MONOMER or MetaCyc_GH04_2167_MONOMER or MetaCyc_GH04_2390_MONOMER or MetaCyc_GH04_2522_MONOMER or MetaCyc_GH04_2735_MONOMER or MetaCyc_GH04_3140_MONOMER or MetaCyc_GH04_3219_MONOMER or MetaCyc_GH04_3737_MONOMER or MetaCyc_GH04_3836_MONOMER or MetaCyc_GH04_3861_MONOMER or MetaCyc_GH04_4244_MONOMER or MetaCyc_GH04_4415_MONOMER or MetaCyc_GH04_4424_MONOMER or MetaCyc_GH04_4425_MONOMER or MetaCyc_GH04_4429_MONOMER or MetaCyc_GH04_4454_MONOMER or MetaCyc_GH04_4462_MONOMER or MetaCyc_GH04_4509_MONOMER or MetaCyc_GH04_4648_MONOMER or MetaCyc_GH04_4824_MONOMER or MetaCyc_GH04_4828_MONOMER or MetaCyc_GH04_4961_MONOMER or MetaCyc_GH04_5094_MONOMER

133. MNXR64080_i, EC 1.1.1.100
   H(+) + a cis-delta5-3-oxo-C24:1-[acp] + NADPH <-> a cis-delta5-3-hydroxyC24:1-[acp] + NADP(+)  (intracellular)
   Genes: MetaCyc_GH04_76_MONOMER or MetaCyc_GH04_525_MONOMER or MetaCyc_GH04_591_MONOMER or MetaCyc_GH04_632_MONOMER or MetaCyc_GH04_935_MONOMER or MetaCyc_GH04_951_MONOMER or MetaCyc_GH04_1503_MONOMER or MetaCyc_GH04_2167_MONOMER or MetaCyc_GH04_2390_MONOMER or MetaCyc_GH04_2522_MONOMER or MetaCyc_GH04_2735_MONOMER or MetaCyc_GH04_3140_MONOMER or MetaCyc_GH04_3219_MONOMER or MetaCyc_GH04_3737_MONOMER or MetaCyc_GH04_3836_MONOMER or MetaCyc_GH04_3861_MONOMER or MetaCyc_GH04_4244_MONOMER or MetaCyc_GH04_4415_MONOMER or MetaCyc_GH04_4424_MONOMER or MetaCyc_GH04_4425_MONOMER or MetaCyc_GH04_4429_MONOMER or MetaCyc_GH04_4454_MONOMER or MetaCyc_GH04_4462_MONOMER or MetaCyc_GH04_4509_MONOMER or MetaCyc_GH04_4648_MONOMER or MetaCyc_GH04_4824_MONOMER or MetaCyc_GH04_4828_MONOMER or MetaCyc_GH04_4961_MONOMER or MetaCyc_GH04_5094_MONOMER

134. MNXR23932_i, EC 1.1.1.100
   H(+) + a 3-oxo-stearoyl-[acp] + NADPH <-> a (R)-3-hydroxystearoyl-[acp] + NADP(+)  (intracellular)
   Genes: MetaCyc_GH04_76_MONOMER or MetaCyc_GH04_525_MONOMER or MetaCyc_GH04_591_MONOMER or MetaCyc_GH04_632_MONOMER or MetaCyc_GH04_935_MONOMER or MetaCyc_GH04_951_MONOMER or MetaCyc_GH04_1503_MONOMER or MetaCyc_GH04_2167_MONOMER or MetaCyc_GH04_2390_MONOMER or MetaCyc_GH04_2522_MONOMER or MetaCyc_GH04_2735_MONOMER or MetaCyc_GH04_3140_MONOMER or MetaCyc_GH04_3219_MONOMER or MetaCyc_GH04_3737_MONOMER or MetaCyc_GH04_3836_MONOMER or MetaCyc_GH04_3861_MONOMER or MetaCyc_GH04_4244_MONOMER or MetaCyc_GH04_4415_MONOMER or MetaCyc_GH04_4424_MONOMER or MetaCyc_GH04_4425_MONOMER or MetaCyc_GH04_4429_MONOMER or MetaCyc_GH04_4454_MONOMER or MetaCyc_GH04_4462_MONOMER or MetaCyc_GH04_4509_MONOMER or MetaCyc_GH04_4648_MONOMER or MetaCyc_GH04_4824_MONOMER or MetaCyc_GH04_4828_MONOMER or MetaCyc_GH04_4961_MONOMER or MetaCyc_GH04_5094_MONOMER

135. MNXR23933_i, EC 4.2.1.59
   a trans-octadec-2-enoyl-[acp] + H2O <-> a (R)-3-hydroxystearoyl-[acp]  (intracellular)

136. MNXR64017_i, EC 1.1.1.100
   H(+) + a cis,cis-delta15,33-3-oxo-C52:2-[acp] + NADPH <-> a cis,cis-delta15,33-3-hydroxy C52:2-[acp] + NADP(+)  (intracellular)
   Genes: MetaCyc_GH04_341_MONOMER or MetaCyc_GH04_76_MONOMER or MetaCyc_GH04_525_MONOMER or MetaCyc_GH04_591_MONOMER or MetaCyc_GH04_632_MONOMER or MetaCyc_GH04_935_MONOMER or MetaCyc_GH04_951_MONOMER or MetaCyc_GH04_1503_MONOMER or MetaCyc_GH04_2167_MONOMER or MetaCyc_GH04_2390_MONOMER or MetaCyc_GH04_2522_MONOMER or MetaCyc_GH04_2735_MONOMER or MetaCyc_GH04_3140_MONOMER or MetaCyc_GH04_3219_MONOMER or MetaCyc_GH04_3737_MONOMER or MetaCyc_GH04_3836_MONOMER or MetaCyc_GH04_3861_MONOMER or MetaCyc_GH04_4244_MONOMER or MetaCyc_GH04_4415_MONOMER or MetaCyc_GH04_4424_MONOMER or MetaCyc_GH04_4425_MONOMER or MetaCyc_GH04_4429_MONOMER or MetaCyc_GH04_4454_MONOMER or MetaCyc_GH04_4462_MONOMER or MetaCyc_GH04_4509_MONOMER or MetaCyc_GH04_4648_MONOMER or MetaCyc_GH04_4824_MONOMER or MetaCyc_GH04_4828_MONOMER or MetaCyc_GH04_4961_MONOMER or MetaCyc_GH04_5094_MONOMER

137. MNXR64024_i, EC 1.1.1.100
   H(+) + a cis,cis-delta5,23-3-oxo-C42:2-[acp] + NADPH <-> a cis,cis-delta5,23-3-hydroxyC42:2-[acp] + NADP(+)  (intracellular)
   Genes: MetaCyc_GH04_341_MONOMER or MetaCyc_GH04_76_MONOMER or MetaCyc_GH04_525_MONOMER or MetaCyc_GH04_591_MONOMER or MetaCyc_GH04_632_MONOMER or MetaCyc_GH04_935_MONOMER or MetaCyc_GH04_951_MONOMER or MetaCyc_GH04_1503_MONOMER or MetaCyc_GH04_2167_MONOMER or MetaCyc_GH04_2390_MONOMER or MetaCyc_GH04_2522_MONOMER or MetaCyc_GH04_2735_MONOMER or MetaCyc_GH04_3140_MONOMER or MetaCyc_GH04_3219_MONOMER or MetaCyc_GH04_3737_MONOMER or MetaCyc_GH04_3836_MONOMER or MetaCyc_GH04_3861_MONOMER or MetaCyc_GH04_4244_MONOMER or MetaCyc_GH04_4415_MONOMER or MetaCyc_GH04_4424_MONOMER or MetaCyc_GH04_4425_MONOMER or MetaCyc_GH04_4429_MONOMER or MetaCyc_GH04_4454_MONOMER or MetaCyc_GH04_4462_MONOMER or MetaCyc_GH04_4509_MONOMER or MetaCyc_GH04_4648_MONOMER or MetaCyc_GH04_4824_MONOMER or MetaCyc_GH04_4828_MONOMER or MetaCyc_GH04_4961_MONOMER or MetaCyc_GH04_5094_MONOMER

138. primary_alcohol:NADP+ oxidoreductase (MNXR14636_i), EC 1.1.1.2, 1.1.1.71
   H(+) + aldehyde + NADPH <-> NADP(+) + a primary alcohol  (intracellular)
   Genes: MetaCyc_GH04_1239_MONOMER
   KEGG R00625, R07328

139. alcohol:azurin oxidoreductase (MNXR37389_i), EC 1.1.9.1
   a primary alcohol + an oxidized azurin <-> aldehyde + a reduced azurin  (intracellular)
   Genes: MetaCyc_GH04_1239_MONOMER
   KEGG R09480

140. MNXR37386_i, EC 1.1.2.7
   2 an oxidized cytochrome cL + a primary alcohol <-> 2 a reduced cytochrome cL + aldehyde  (intracellular)
   Genes: MetaCyc_GH04_1239_MONOMER

141. Glycerophosphodiester glycerophosphohydrolase (MNXR59196_i), EC 3.1.4.46
   H2O + glycerol 1-phosphodiester <-> H(+) + sn-glycerol 3-phosphate(2-) + a primary alcohol  (intracellular)
   Genes: MetaCyc_GH04_447_MONOMER or MetaCyc_GH04_1727_MONOMER or MetaCyc_GH04_2941_MONOMER
   KEGG R00857

142. alkane,reduced-flavoprotein:oxygen oxidoreductase (RH-hydroxylating) (MNXR59606_i), EC 1.14.14.1
   H2O + an oxidized flavoprotein + a primary alcohol <-> a reduced flavoprotein + A + dioxygen  (intracellular)
   Genes: MetaCyc_GH04_1274_MONOMER
   KEGG R04122

143. MNXR64122_i, EC 1.14.14.1
   5'-hydroxycotinine + H2O + an oxidized flavoprotein <-> a reduced flavoprotein + dioxygen + (-)-cotinine  (intracellular)
   Genes: MetaCyc_GH04_1274_MONOMER

144. MNXR23496_i, EC 1.14.14.1
   H2O + an oxidized flavoprotein + 3,4-dihydroxybenzaldehyde <-> a reduced flavoprotein + dioxygen + 4-hydroxybenzaldehyde  (intracellular)
   Genes: MetaCyc_GH04_1274_MONOMER

145. MNXR23379_i, EC 1.14.14.1
   hydroxyacetone + H2O + an oxidized flavoprotein <-> a reduced flavoprotein + acetone + dioxygen  (intracellular)
   Genes: MetaCyc_GH04_1274_MONOMER

146. MNXR64127_i, EC 1.14.14.1
   N'-hydroxymethyl-norcotinine + H2O + an oxidized flavoprotein <-> a reduced flavoprotein + dioxygen + (-)-cotinine  (intracellular)
   Genes: MetaCyc_GH04_1274_MONOMER

147. MNXR21195_i, EC 1.14.14.1
   H2O + an oxidized flavoprotein + formaldehyde + N-acetylserotonin <-> melatonin + a reduced flavoprotein + dioxygen  (intracellular)
   Genes: MetaCyc_GH04_1274_MONOMER

148. MNXR64120_i, EC 1.14.14.1
   H2O + an oxidized flavoprotein + trans-3-hydroxycotinine <-> a reduced flavoprotein + dioxygen + (-)-cotinine  (intracellular)
   Genes: MetaCyc_GH04_1274_MONOMER

149. MNXR24636_i, EC 1.14.14.1
   H2O + an oxidized flavoprotein + 2'-hydroxynicotine <-> (S)-nicotine + a reduced flavoprotein + dioxygen  (intracellular)
   Genes: MetaCyc_GH04_1274_MONOMER

150. MNXR24689_i, EC 1.14.14.1
   (S)-nicotine + a reduced flavoprotein <-> nicotine-Δ1'5'-iminium ion + an oxidized flavoprotein  (intracellular)
   Genes: MetaCyc_GH04_1274_MONOMER

151. MNXR64130_i, EC 1.14.14.1
   hydroxybupropion + H2O + an oxidized flavoprotein <-> a reduced flavoprotein + dioxygen + bupropion  (intracellular)
   Genes: MetaCyc_GH04_1274_MONOMER

152. MNXR62772_i, EC 1.14.14.1
   D-mannopyranose + H2O + an oxidized flavoprotein <-> a reduced flavoprotein + 1,5-anhydro-D-mannitol + dioxygen  (intracellular)
   Genes: MetaCyc_GH04_1274_MONOMER

153. 1,5-anhydro-D-mannitol:NADP+ oxidoreductase (MNXR8784_i), EC 1.1.1.292
   H(+) + 1,5-anhydro-D-fructose + NADPH <-> 1,5-anhydro-D-mannitol + NADP(+)  (intracellular)
   KEGG R08194

154. MNXR24442_i, EC 1.1.1.100
   NADPH + a 3-oxo-behenoyl-[acp] <-> NADP(+) + a (R)-3-hydroxybehenoyl-[acp]  (intracellular)
   Genes: MetaCyc_GH04_76_MONOMER or MetaCyc_GH04_525_MONOMER or MetaCyc_GH04_591_MONOMER or MetaCyc_GH04_632_MONOMER or MetaCyc_GH04_935_MONOMER or MetaCyc_GH04_951_MONOMER or MetaCyc_GH04_1503_MONOMER or MetaCyc_GH04_2167_MONOMER or MetaCyc_GH04_2390_MONOMER or MetaCyc_GH04_2522_MONOMER or MetaCyc_GH04_2735_MONOMER or MetaCyc_GH04_3140_MONOMER or MetaCyc_GH04_3219_MONOMER or MetaCyc_GH04_3737_MONOMER or MetaCyc_GH04_3836_MONOMER or MetaCyc_GH04_3861_MONOMER or MetaCyc_GH04_4244_MONOMER or MetaCyc_GH04_4415_MONOMER or MetaCyc_GH04_4424_MONOMER or MetaCyc_GH04_4425_MONOMER or MetaCyc_GH04_4429_MONOMER or MetaCyc_GH04_4454_MONOMER or MetaCyc_GH04_4462_MONOMER or MetaCyc_GH04_4509_MONOMER or MetaCyc_GH04_4648_MONOMER or MetaCyc_GH04_4824_MONOMER or MetaCyc_GH04_4828_MONOMER or MetaCyc_GH04_4961_MONOMER or MetaCyc_GH04_5094_MONOMER or MetaCyc_GH04_341_MONOMER

155. MNXR19616_i, EC 1.1.1.100
   H(+) + NADPH + a 3-oxoacyl-[acp] <-> NADP(+) + a (3R)-3-hydroxyacyl-[acyl-carrier protein]  (intracellular)
   Genes: MetaCyc_GH04_341_MONOMER or MetaCyc_GH04_76_MONOMER or MetaCyc_GH04_525_MONOMER or MetaCyc_GH04_591_MONOMER or MetaCyc_GH04_632_MONOMER or MetaCyc_GH04_935_MONOMER or MetaCyc_GH04_951_MONOMER or MetaCyc_GH04_1503_MONOMER or MetaCyc_GH04_2167_MONOMER or MetaCyc_GH04_2390_MONOMER or MetaCyc_GH04_2522_MONOMER or MetaCyc_GH04_2735_MONOMER or MetaCyc_GH04_3140_MONOMER or MetaCyc_GH04_3219_MONOMER or MetaCyc_GH04_3737_MONOMER or MetaCyc_GH04_3836_MONOMER or MetaCyc_GH04_3861_MONOMER or MetaCyc_GH04_4244_MONOMER or MetaCyc_GH04_4415_MONOMER or MetaCyc_GH04_4424_MONOMER or MetaCyc_GH04_4425_MONOMER or MetaCyc_GH04_4429_MONOMER or MetaCyc_GH04_4454_MONOMER or MetaCyc_GH04_4462_MONOMER or MetaCyc_GH04_4509_MONOMER or MetaCyc_GH04_4648_MONOMER or MetaCyc_GH04_4824_MONOMER or MetaCyc_GH04_4828_MONOMER or MetaCyc_GH04_4961_MONOMER or MetaCyc_GH04_5094_MONOMER

156. MNXR19611_i, EC 4.2.1.59
   H2O + a trans-2-enoyl-[acyl-carrier protein] <-> a (3R)-3-hydroxyacyl-[acyl-carrier protein]  (intracellular)

157. MNXR21510_i, EC 1.1.1.100
   H(+) + a 3-oxo-pimelyl-[acp] methyl ester + NADPH <-> a 3R-hydroxypimelyl-[acp] methyl ester + NADP(+)  (intracellular)
   Genes: MetaCyc_GH04_341_MONOMER

158. MNXR21511_i, EC 4.2.1.59
   a 3R-hydroxypimelyl-[acp] methyl ester <-> an enoylpimelyl-[acp] methyl ester + H2O  (intracellular)

159. MNXR64040_i, EC 1.1.1.100
   H(+) + a cis,cis-delta7,19-3-oxo-C38:2-[acp] + NADPH <-> a cis,cis-delta7,19-3-hydroxyC38:2-[acp] + NADP(+)  (intracellular)
   Genes: MetaCyc_GH04_341_MONOMER or MetaCyc_GH04_76_MONOMER or MetaCyc_GH04_525_MONOMER or MetaCyc_GH04_591_MONOMER or MetaCyc_GH04_632_MONOMER or MetaCyc_GH04_935_MONOMER or MetaCyc_GH04_951_MONOMER or MetaCyc_GH04_1503_MONOMER or MetaCyc_GH04_2167_MONOMER or MetaCyc_GH04_2390_MONOMER or MetaCyc_GH04_2522_MONOMER or MetaCyc_GH04_2735_MONOMER or MetaCyc_GH04_3140_MONOMER or MetaCyc_GH04_3219_MONOMER or MetaCyc_GH04_3737_MONOMER or MetaCyc_GH04_3836_MONOMER or MetaCyc_GH04_3861_MONOMER or MetaCyc_GH04_4244_MONOMER or MetaCyc_GH04_4415_MONOMER or MetaCyc_GH04_4424_MONOMER or MetaCyc_GH04_4425_MONOMER or MetaCyc_GH04_4429_MONOMER or MetaCyc_GH04_4454_MONOMER or MetaCyc_GH04_4462_MONOMER or MetaCyc_GH04_4509_MONOMER or MetaCyc_GH04_4648_MONOMER or MetaCyc_GH04_4824_MONOMER or MetaCyc_GH04_4828_MONOMER or MetaCyc_GH04_4961_MONOMER or MetaCyc_GH04_5094_MONOMER

160. MNXR64074_i, EC 1.1.1.100
   H(+) + a cis,cis-delta21,39-3-oxo-C58:2-[acp] + NADPH <-> a cis,cis-delta21,39-3-hydroxyC58:2-[acp] + NADP(+)  (intracellular)
   Genes: MetaCyc_GH04_341_MONOMER or MetaCyc_GH04_76_MONOMER or MetaCyc_GH04_525_MONOMER or MetaCyc_GH04_591_MONOMER or MetaCyc_GH04_632_MONOMER or MetaCyc_GH04_935_MONOMER or MetaCyc_GH04_951_MONOMER or MetaCyc_GH04_1503_MONOMER or MetaCyc_GH04_2167_MONOMER or MetaCyc_GH04_2390_MONOMER or MetaCyc_GH04_2522_MONOMER or MetaCyc_GH04_2735_MONOMER or MetaCyc_GH04_3140_MONOMER or MetaCyc_GH04_3219_MONOMER or MetaCyc_GH04_3737_MONOMER or MetaCyc_GH04_3836_MONOMER or MetaCyc_GH04_3861_MONOMER or MetaCyc_GH04_4244_MONOMER or MetaCyc_GH04_4415_MONOMER or MetaCyc_GH04_4424_MONOMER or MetaCyc_GH04_4425_MONOMER or MetaCyc_GH04_4429_MONOMER or MetaCyc_GH04_4454_MONOMER or MetaCyc_GH04_4462_MONOMER or MetaCyc_GH04_4509_MONOMER or MetaCyc_GH04_4648_MONOMER or MetaCyc_GH04_4824_MONOMER or MetaCyc_GH04_4828_MONOMER or MetaCyc_GH04_4961_MONOMER or MetaCyc_GH04_5094_MONOMER

161. MNXR64085_i, EC 1.1.1.100
   H(+) + a cis,cis-delta11,29-3-oxo-C48:2-[acp] + NADPH <-> a cis,cis-delta11,29-3-hydroxy C48:2-[acp] + NADP(+)  (intracellular)
   Genes: MetaCyc_GH04_341_MONOMER or MetaCyc_GH04_76_MONOMER or MetaCyc_GH04_525_MONOMER or MetaCyc_GH04_591_MONOMER or MetaCyc_GH04_632_MONOMER or MetaCyc_GH04_935_MONOMER or MetaCyc_GH04_951_MONOMER or MetaCyc_GH04_1503_MONOMER or MetaCyc_GH04_2167_MONOMER or MetaCyc_GH04_2390_MONOMER or MetaCyc_GH04_2522_MONOMER or MetaCyc_GH04_2735_MONOMER or MetaCyc_GH04_3140_MONOMER or MetaCyc_GH04_3219_MONOMER or MetaCyc_GH04_3737_MONOMER or MetaCyc_GH04_3836_MONOMER or MetaCyc_GH04_3861_MONOMER or MetaCyc_GH04_4244_MONOMER or MetaCyc_GH04_4415_MONOMER or MetaCyc_GH04_4424_MONOMER or MetaCyc_GH04_4425_MONOMER or MetaCyc_GH04_4429_MONOMER or MetaCyc_GH04_4454_MONOMER or MetaCyc_GH04_4462_MONOMER or MetaCyc_GH04_4509_MONOMER or MetaCyc_GH04_4648_MONOMER or MetaCyc_GH04_4824_MONOMER or MetaCyc_GH04_4828_MONOMER or MetaCyc_GH04_4961_MONOMER or MetaCyc_GH04_5094_MONOMER

162. MNXR64091_i, EC 1.1.1.100
   H(+) + a cis,cis-delta19,31-3-oxo-C50:2-[acp] + NADPH <-> a cis,cis-delta19,31-3-hydroxyC50:2-[acp] + NADP(+)  (intracellular)
   Genes: MetaCyc_GH04_341_MONOMER or MetaCyc_GH04_76_MONOMER or MetaCyc_GH04_525_MONOMER or MetaCyc_GH04_591_MONOMER or MetaCyc_GH04_632_MONOMER or MetaCyc_GH04_935_MONOMER or MetaCyc_GH04_951_MONOMER or MetaCyc_GH04_1503_MONOMER or MetaCyc_GH04_2167_MONOMER or MetaCyc_GH04_2390_MONOMER or MetaCyc_GH04_2522_MONOMER or MetaCyc_GH04_2735_MONOMER or MetaCyc_GH04_3140_MONOMER or MetaCyc_GH04_3219_MONOMER or MetaCyc_GH04_3737_MONOMER or MetaCyc_GH04_3836_MONOMER or MetaCyc_GH04_3861_MONOMER or MetaCyc_GH04_4244_MONOMER or MetaCyc_GH04_4415_MONOMER or MetaCyc_GH04_4424_MONOMER or MetaCyc_GH04_4425_MONOMER or MetaCyc_GH04_4429_MONOMER or MetaCyc_GH04_4454_MONOMER or MetaCyc_GH04_4462_MONOMER or MetaCyc_GH04_4509_MONOMER or MetaCyc_GH04_4648_MONOMER or MetaCyc_GH04_4824_MONOMER or MetaCyc_GH04_4828_MONOMER or MetaCyc_GH04_4961_MONOMER or MetaCyc_GH04_5094_MONOMER

163. MNXR20965_i, EC 1.1.1.100
   H(+) + a 3-oxo-cis-Δ7-tetradecenoyl-[acp] + NADPH <-> a 3R-hydroxy cis Δ7-tetradecenoyl-[acp] + NADP(+)  (intracellular)
   Genes: MetaCyc_GH04_341_MONOMER or MetaCyc_GH04_76_MONOMER or MetaCyc_GH04_525_MONOMER or MetaCyc_GH04_591_MONOMER or MetaCyc_GH04_632_MONOMER or MetaCyc_GH04_935_MONOMER or MetaCyc_GH04_951_MONOMER or MetaCyc_GH04_1503_MONOMER or MetaCyc_GH04_2167_MONOMER or MetaCyc_GH04_2390_MONOMER or MetaCyc_GH04_2522_MONOMER or MetaCyc_GH04_2735_MONOMER or MetaCyc_GH04_3140_MONOMER or MetaCyc_GH04_3219_MONOMER or MetaCyc_GH04_3737_MONOMER or MetaCyc_GH04_3836_MONOMER or MetaCyc_GH04_3861_MONOMER or MetaCyc_GH04_4244_MONOMER or MetaCyc_GH04_4415_MONOMER or MetaCyc_GH04_4424_MONOMER or MetaCyc_GH04_4425_MONOMER or MetaCyc_GH04_4429_MONOMER or MetaCyc_GH04_4454_MONOMER or MetaCyc_GH04_4462_MONOMER or MetaCyc_GH04_4509_MONOMER or MetaCyc_GH04_4648_MONOMER or MetaCyc_GH04_4824_MONOMER or MetaCyc_GH04_4828_MONOMER or MetaCyc_GH04_4961_MONOMER or MetaCyc_GH04_5094_MONOMER

164. MNXR20966_i, EC 4.2.1.59
   a 3R-hydroxy cis Δ7-tetradecenoyl-[acp] <-> a trans-Δ3-cis-Δ7-tetradecenoyl-[acp] + H2O  (intracellular)

165. MNXR20967_i, EC 1.3.1.10
   H(+) + a trans-Δ3-cis-Δ7-tetradecenoyl-[acp] + NADPH <-> a cis-Δ7-tetradecenoyl-[acp] + NADP(+)  (intracellular)

166. MNXR37316_i, EC 2.3.1.41
   a 3-oxo-cis-Δ9-hexadecenoyl-[acp] + CO(2) + holo-[acyl-carrier protein] <-> a cis-Δ7-tetradecenoyl-[acp] + a malonyl-[acp]  (intracellular)
   Genes: MetaCyc_GH04_11_MONOMER or MetaCyc_GH04_2145_MONOMER

167. MNXR64018_i, EC 2.3.1.41
   a cis-delta19-C38:1-[acp] + a malonyl-[acp] <-> a cis-delta21-3-oxo-C40:1-[acp] + CO(2) + holo-[acyl-carrier protein]  (intracellular)
   Genes: MetaCyc_GH04_11_MONOMER or MetaCyc_GH04_2145_MONOMER

168. MNXR64043_i, EC 1.1.1.100
   H(+) + a cis-delta21-3-oxo-C40:1-[acp] + NADPH <-> a cis-delta21-3-hydroxyC40:1-[acp] + NADP(+)  (intracellular)
   Genes: MetaCyc_GH04_341_MONOMER

169. MNXR23892_i, EC 1.1.1.100
   H(+) + a 3-oxo-cis-vaccenoyl-[acp] + NADPH <-> a (R)-3-hydroxy-cis-vaccenoyl-[acp] + NADP(+)  (intracellular)
   Genes: MetaCyc_GH04_341_MONOMER

170. MNXR23893_i, EC 4.2.1.59
   a (R)-3-hydroxy-cis-vaccenoyl-[acp] <-> a cis-vaccen-2-enoyl-[acp] + H2O  (intracellular)

171. MNXR23894_i
   H(+) + a cis-vaccen-2-enoyl-[acp] + NADPH <-> a cis-vaccenoyl-[acp] + NADP(+)  (intracellular)

172. MNXR37890_i, EC 3.1.2.14
   H(+) + cis-vaccenate + holo-[acyl-carrier protein] <-> a cis-vaccenoyl-[acp] + H2O  (intracellular)

173. MNXR64031_i, EC 1.1.1.100
   H(+) + a cis,cis-delta13,25-3-oxo-C44:2-[acp] + NADPH <-> a cis,cis-delta13,25-3-hydroxyC44:2-[acp] + NADP(+)  (intracellular)
   Genes: MetaCyc_GH04_341_MONOMER or MetaCyc_GH04_76_MONOMER or MetaCyc_GH04_525_MONOMER or MetaCyc_GH04_591_MONOMER or MetaCyc_GH04_632_MONOMER or MetaCyc_GH04_935_MONOMER or MetaCyc_GH04_951_MONOMER or MetaCyc_GH04_1503_MONOMER or MetaCyc_GH04_2167_MONOMER or MetaCyc_GH04_2390_MONOMER or MetaCyc_GH04_2522_MONOMER or MetaCyc_GH04_2735_MONOMER or MetaCyc_GH04_3140_MONOMER or MetaCyc_GH04_3219_MONOMER or MetaCyc_GH04_3737_MONOMER or MetaCyc_GH04_3836_MONOMER or MetaCyc_GH04_3861_MONOMER or MetaCyc_GH04_4244_MONOMER or MetaCyc_GH04_4415_MONOMER or MetaCyc_GH04_4424_MONOMER or MetaCyc_GH04_4425_MONOMER or MetaCyc_GH04_4429_MONOMER or MetaCyc_GH04_4454_MONOMER or MetaCyc_GH04_4462_MONOMER or MetaCyc_GH04_4509_MONOMER or MetaCyc_GH04_4648_MONOMER or MetaCyc_GH04_4824_MONOMER or MetaCyc_GH04_4828_MONOMER or MetaCyc_GH04_4961_MONOMER or MetaCyc_GH04_5094_MONOMER

174. MNXR64012_i, EC 1.1.1.100
   H(+) + a cis-delta19-3-oxo-C38:1-[acp] + NADPH <-> a cis-delta19-3-hydroxyC38:1-[acp] + NADP(+)  (intracellular)
   Genes: MetaCyc_GH04_341_MONOMER

175. nitric oxide, NADPH2:oxygen oxidoreductase (MNXR3850_i), EC 1.14.12.17
   H(+) + 2 nitrate + NADP(+) <-> 2 nitric oxide + 2 dioxygen + NADPH  (intracellular)
   Genes: MetaCyc_GH04_2543_MONOMER
   KEGG R05725

176. MNXR63906_i, EC 1.10.3.-
   4 H(+) + 2 H2O + 2 L-glutamine residue <-> 4 H(+) + 2 an ubiquinol + dioxygen  (intracellular)
   Genes: MetaCyc_GH04_1197_MONOMER or MetaCyc_GH04_1198_MONOMER

177. MNXR64189_i, EC 1.3.5.1
   succinate(2-) + L-glutamine residue <-> an ubiquinol + fumarate(2-)  (intracellular)
   Genes: MetaCyc_GH04_1420_MONOMER

178. MNXR63900_i, EC 1.1.5.3
   L-glutamine residue + sn-glycerol 3-phosphate(2-) <-> an ubiquinol + glycerone phosphate  (intracellular)

179. MNXR63940_i, EC 1.7.99.4
   nitrite + H2O + L-glutamine residue <-> an ubiquinol + nitrate  (intracellular)
   Genes: MetaCyc_GH04_2726_MONOMER

180. MNXR63912_i, EC 1.6.5.3, 1.6.5.9
   H(+) + NADH(2-) + L-glutamine residue <-> an ubiquinol + NAD(+)  (intracellular)
   Genes: MetaCyc_GH04_1616_MONOMER or MetaCyc_GH04_2230_MONOMER or MetaCyc_GH04_3051_MONOMER

181. MNXR62271_i, EC 1.1.5.5
   ethanol + L-glutamine residue <-> an ubiquinol + acetaldehyde  (intracellular)
   Genes: MetaCyc_GH04_1239_MONOMER

182. MNXR62587_i, EC 1.10.3.10, 1.10.3.11
   5 H(+) + 2 H2O + 2 L-glutamine residue <-> 5 H(+) + 2 an ubiquinol + dioxygen  (intracellular)
   Genes: MetaCyc_GH04_1197_MONOMER or MetaCyc_GH04_1198_MONOMER

183. MNXR62045_i, EC 1.6.5.3
   5 H(+) + NADH(2-) + L-glutamine residue <-> 4 H(+) + an ubiquinol + NAD(+)  (intracellular)
   Genes: MetaCyc_GH04_1616_MONOMER or MetaCyc_GH04_2230_MONOMER or MetaCyc_GH04_3051_MONOMER or MetaCyc_GH04_1725_MONOMER or MetaCyc_GH04_4603_MONOMER or MetaCyc_GH04_4962_MONOMER

184. MNXR61449_i, EC 1.10.2.2
   2 a reduced c-type cytochrome + L-glutamine residue <-> an ubiquinol + 2 ferricytochrome c  (intracellular)

185. MNXR62394_i, EC 1.2.5.1
   H2O + pyruvate + L-glutamine residue <-> CO(2) + an ubiquinol + acetate  (intracellular)
   Genes: MetaCyc_GH04_2227_MONOMER

186. MNXR61961_i, EC 1.1.5.2
   beta-D-glucose + L-glutamine residue <-> an ubiquinol + D-glucono-1,5-lactone  (intracellular)
   Genes: MetaCyc_GH04_689_MONOMER or MetaCyc_GH04_2803_MONOMER or MetaCyc_GH04_2887_MONOMER

187. MNXR63948_i, EC 1.3.5.2, 1.3.99.11
   (S)-dihydroorotate + L-glutamine residue <-> an ubiquinol + orotate  (intracellular)
   Genes: MetaCyc_GH04_3584_MONOMER

188. MNXR19200_i, EC 1.1.99.28
   beta-D-glucose + keto-D-fructose <-> D-glucono-1,5-lactone + D-glucitol  (intracellular)
   Genes: MetaCyc_GH04_3899_MONOMER

189. MNXR21907_i, EC 1.1.1.14
   H(+) + NADH(2-) + keto-D-fructose <-> D-glucitol + NAD(+)  (intracellular)
   Genes: MetaCyc_GH04_3895_MONOMER

190. Dihydrolipoamide:NAD+ oxidoreductase (MNXR55548_i), EC 1.8.1.4
   H(+) + NADH(2-) + lipoamide <-> (R)-dihydrolipoamide + NAD(+)  (intracellular)
   Genes: MetaCyc_GH04_1710_MONOMER or MetaCyc_GH04_2601_MONOMER or MetaCyc_GH04_3486_MONOMER
   KEGG R01698

191. MNXR64148_i, EC 1.2.1.-
   H2O + fatty aldehyde + NAD(+) <-> 2 H(+) + NADH(2-) + a straight chain 2,3,4-saturated fatty acid  (intracellular)

192. MNXR64149_i, EC 6.2.1.-
   diphosphate(3-) + AMP + a straight chain 2,3,4-saturated fatty acyl CoA <-> CoA + ATP + a straight chain 2,3,4-saturated fatty acid  (intracellular)

193. MNXR22349_i
   NADH(2-) + H2O <-> (6R)-6beta-hydroxy-1,4,5,6-tetrahydronicotinamide adenine dinucleotide  (intracellular)

194. MNXR22917_i, EC 1.8.1.4
   H(+) + NADH(2-) + a [2-oxoglutarate dehydrogenase E2 protein] N6-lipoyl-L-lysine <-> a [2-oxoglutarate dehydrogenase E2 protein] N6-dihydrolipoyl-L-lysine + NAD(+)  (intracellular)
   Genes: MetaCyc_GH04_1710_MONOMER or MetaCyc_GH04_2601_MONOMER or MetaCyc_GH04_3486_MONOMER

195. MNXR63852_i, EC 2.3.1.61
   H(+) + a [2-oxoglutarate dehydrogenase E2 protein] N6-dihydrolipoyl-L-lysine + succinyl-CoA <-> CoA + a [2-oxoglutarate dehydrogenase E2 protein] N6-S-succinyldihydrolipoyl-L-lysine  (intracellular)
   Genes: MetaCyc_GH04_1705_MONOMER

196. MNXR19607_i, EC 1.2.4.2
   2 H(+) + a [2-oxoglutarate dehydrogenase E2 protein] N6-lipoyl-L-lysine + 2-oxoglutarate <-> a [2-oxoglutarate dehydrogenase E2 protein] N6-S-succinyldihydrolipoyl-L-lysine + CO(2)  (intracellular)
   Genes: MetaCyc_GH04_1704_MONOMER

197. MNXR20414_i, EC 1.3.8.6
   CO(2) + crotonoyl-CoA(4-) + a reduced electron-transfer flavoprotein <-> an oxidized electron-transfer flavoprotein + glutaryl-CoA(5-)  (intracellular)
   Genes: MetaCyc_GH04_3040_MONOMER

198. MNXR20413_i, EC 1.3.8.-
   an oxidized electron-transfer flavoprotein + glutaryl-CoA(5-) <-> a reduced electron-transfer flavoprotein + trans-glutaconyl-CoA  (intracellular)
   Genes: MetaCyc_GH04_3040_MONOMER

199. MNXR63112_i, EC 1.3.8.7
   an oxidized electron-transfer flavoprotein + decanoyl-CoA <-> a reduced electron-transfer flavoprotein + trans-dec-2-enoyl-CoA  (intracellular)
   Genes: MetaCyc_GH04_839_MONOMER

200. MNXR62459_i, EC 1.3.8.7
   an oxidized electron-transfer flavoprotein + a medium-chain 2,3,4-saturated fatty acyl CoA <-> a reduced electron-transfer flavoprotein + a medium-chain trans-2,3-dehydroacyl-CoA  (intracellular)
   Genes: MetaCyc_GH04_839_MONOMER

201. MNXR61857_i, EC 1.3.8.-
   an oxidized electron-transfer flavoprotein + a 2,3,4-saturated fatty acyl CoA <-> a reduced electron-transfer flavoprotein + a trans-2-enoyl-CoA  (intracellular)
   Genes: MetaCyc_GH04_839_MONOMER

202. MNXR63858_i, EC 1.3.8.4
   an oxidized electron-transfer flavoprotein + isovaleryl-CoA <-> a reduced electron-transfer flavoprotein + 3-methylcrotonyl-CoA  (intracellular)

203. MNXR36760_i, EC 1.3.8.5
   an oxidized electron-transfer flavoprotein + 2-methylbutanoyl-CoA <-> a reduced electron-transfer flavoprotein + 2-methylbut-2-enoyl-CoA  (intracellular)

204. MNXR20180_i, EC 1.3.8.1
   crotonoyl-CoA(4-) + a reduced electron-transfer flavoprotein <-> an oxidized electron-transfer flavoprotein + butanoyl-CoA  (intracellular)
   Genes: MetaCyc_GH04_19_MONOMER or MetaCyc_GH04_1663_MONOMER or MetaCyc_GH04_2273_MONOMER

205. MNXR62994_i, EC 1.3.8.1
   an oxidized electron-transfer flavoprotein + a short-chain 2,3,4-saturated fatty acyl CoA <-> a reduced electron-transfer flavoprotein + a short-chain trans-2,3-dehydroacyl-CoA  (intracellular)
   Genes: MetaCyc_GH04_19_MONOMER or MetaCyc_GH04_1663_MONOMER or MetaCyc_GH04_2273_MONOMER